Channel-type facilitator in an organism or community that the file does not name
Subsystem of SRR9206455.asm1 (Gibbons-Lab/2021_microbiome_course_data), a genome-scale metabolic model of an organism or community that the file does not name. It holds 3 reactions and 6 genes.
The model file names no subsystems; reactions are grouped by the subsystem or pathway that their identifiers have in BiGG, VMH, KEGG or MetaCyc, so a group may be only a fragment of its pathway.

1. Potassium transport out via proton antiport (Kt3r)
   H+ [extracellular space] + Potassium [cytosol] -> H+ [cytosol] + Potassium [extracellular space]
   Genes: k141_14_165

2. Nitrite transport, extracellular (NARK)
   Nitrite [cytosol] <-> Nitrite [extracellular space]
   Genes: k141_36_169

3. Cation Diffusion Facilitator (Cdf) Tcdb:2.A.4.2.3 (r2465_1)
   Zinc [extracellular space] -> Zinc [cytosol]
   Genes: k141_15_86 or k141_46_34 or k141_46_455 or k141_50_45